BPE_RA7 (Devlin-Moyer/macaw): TCA cycle IV (2-oxoglutarate decarboxylase)
Organism: an organism or community that the file does not name
7 reactions and 8 genes.

reaction | equation | compartment | EC | gene rule | PMID
citrate synthase; | acetyl-CoA + oxaloacetate + H2O => citrate + CoA + H+ | system | 2.3.3.16, 2.3.3.1 | BP2358 | -
aconitase;citrate hydro-lyase (cis-aconitate-forming);aconitate hydratase;citrate dehydratase;Cytoplasmic aconitate hydratase | citrate <=> cis-aconitate + H2O | system | - | BP2014 or BP2021 or BP2369 | -
aconitate hydratase;D-threo-isocitrate hydro-lyase (cis-aconitate-forming);aconitase | cis-aconitate + H2O <=> D-threo-isocitrate | system | - | BP2014 or BP2021 | -
isocitrate lyase | D-threo-isocitrate <=> glyoxylate + succinate | system | 4.1.3.1 | BP2085 | -
malate synthase A;malate synthase G | acetyl-CoA + glyoxylate + H2O => CoA + (S)-malate + H+ | system | 2.3.3.9 | BP3680 | -
malate dehydrogenase;malate dehydrogenase (NAD);malate dehydrogenase (NAD-linked) | (S)-malate + NAD+ <=> NADH + oxaloacetate + H+ | system | 1.1.1.37 | BP2365 | -
fumarase;fumarase B;fumarate hydratase;fumarase C;;fumarase A | (S)-malate <=> fumarate + H2O | system | 4.2.1.2 | BP0248 | -